One subsystem of ArabidopsisCoreModel (emilpaulitz/PCM), a genome-scale metabolic model of Arabidopsis thaliana: 5 reactions and 5 genes.

- H2O [chloroplast] + [GP1001] PA(16:0/16:0) [chloroplastMembrane] -> Orthophosphate [chloroplast] + [GL0201] DG(16:0/16:0) [chloroplastMembrane]. phosphatic acid phosphatase (EC 3.1.3.4), encoded by LPP2 [At1g15080] or PAP1 [At2g01180] or LPPepsilon1 [At3g50920] or LPPgamma [At5g03080] or LPPepsilon2 [At5g66450].
- H2O [chloroplast] + [GP1001] PA(18:1(9Z)/16:0), prokaryotic [chloroplastMembrane] -> Orthophosphate [chloroplast] + [GL0201] DG(18:1(9Z)/16:0), prokaryotic [chloroplastMembrane]. phosphatic acid phosphatase (EC 3.1.3.4), encoded by LPP2 [At1g15080] or PAP1 [At2g01180] or LPPepsilon1 [At3g50920] or LPPgamma [At5g03080] or LPPepsilon2 [At5g66450].
- H2O [chloroplast] + [GP1001] PA(16:0/18:2(9Z,12Z)), eukaryotic [chloroplastMembrane] -> Orthophosphate [chloroplast] + [GL0201] DG(16:0/18:2(9Z,12Z)), eukaryotic [chloroplastMembrane]. phosphatic acid phosphatase (EC 3.1.3.4), encoded by LPP2 [At1g15080] or PAP1 [At2g01180] or LPPepsilon1 [At3g50920] or LPPgamma [At5g03080] or LPPepsilon2 [At5g66450].
- H2O [chloroplast] + [GP1001] PA(18:2(9Z,12Z)/18:2(9Z,12Z)) [chloroplastMembrane] -> Orthophosphate [chloroplast] + [GL0201] DG(18:2(9Z,12Z)/18:2(9Z,12Z)) [chloroplastMembrane]. phosphatic acid phosphatase (EC 3.1.3.4), encoded by LPP2 [At1g15080] or PAP1 [At2g01180] or LPPepsilon1 [At3g50920] or LPPgamma [At5g03080] or LPPepsilon2 [At5g66450].
- H2O [chloroplast] + [GP1001] PA(18:1(9Z)_18:2(9Z,12Z)) [chloroplastMembrane] -> Orthophosphate [chloroplast] + [GL0201] DG(18:1(9Z)_18:2(9Z,12Z)) [chloroplastMembrane]. phosphatic acid phosphatase (EC 3.1.3.4), encoded by LPP2 [At1g15080] or PAP1 [At2g01180] or LPPepsilon1 [At3g50920] or LPPgamma [At5g03080] or LPPepsilon2 [At5g66450].

Genes: LPP2, PAP1, LPPepsilon1, LPPgamma, LPPepsilon2

Subsystem: diacylglycerol synthesis, chloroplast